filtered-Reactions.tbl (DriesClose/Validation-PaRMMoSaHN): glycolysis IV (plant cytosol)
Organism: an organism or community that the file does not name
37 reactions and 19 genes.

1. 2-phospho-D-glycerate hydro-lyase (phosphoenolpyruvate-forming) (rxn00459_c0), EC 4.2.1.11
   2-Phospho-D-glycerate <-> H2O + Phosphoenolpyruvate  (cytosol)
   Genes: HFBJIN_03275 or HFBJIN_14035

2. ATP:pyruvate 2-O-phosphotransferase (rxn00148_c0), EC 2.7.1.40
   H+ + ADP + Phosphoenolpyruvate -> Pyruvate + ATP  (cytosol)
   Genes: HFBJIN_02740 or HFBJIN_24670

3. GTP:pyruvate 2-O-phosphotransferase (rxn00304_c0), EC 2.7.1.40
   H+ + Phosphoenolpyruvate + GDP -> Pyruvate + GTP  (cytosol)
   Genes: HFBJIN_02740 or HFBJIN_24670

4. CTP:pyruvate 2-O-phosphotransferase (rxn00411_c0), EC 2.7.1.40
   H+ + Phosphoenolpyruvate + CDP -> Pyruvate + CTP  (cytosol)
   Genes: HFBJIN_02740 or HFBJIN_24670

5. CTP:D-fructose-6-phosphate 1-phosphotransferase (rxn00554_c0), EC 2.7.1.11
   CTP + D-fructose-6-phosphate -> H+ + CDP + D-fructose-1,6-bisphosphate  (cytosol)
   Genes: HFBJIN_05430 or HFBJIN_24675

6. D-fructose-1,6-bisphosphate D-glyceraldehyde-3-phosphate-lyase (glycerone-phosphate-forming) (rxn00786_c0), EC 4.1.2.13, 4.1.2.7
   D-fructose-1,6-bisphosphate <-> Glycerone-phosphate + Glyceraldehyde3-phosphate  (cytosol)
   Genes: HFBJIN_09820 or HFBJIN_15810

7. D-glyceraldehyde-3-phosphate aldose-ketose-isomerase (rxn00747_c0), EC 5.3.1.1
   Glyceraldehyde3-phosphate <-> Glycerone-phosphate  (cytosol)
   Genes: HFBJIN_03260

8. Sedoheptulose 1,7-bisphosphate D-glyceraldehyde-3-phosphate-lyase (rxn01334_c0), EC 4.1.2.13, 4.1.2.7
   Sedoheptulose 1,7-bisphosphate <-> Glycerone-phosphate + D-Erythrose4-phosphate  (cytosol)
   Genes: HFBJIN_09820 or HFBJIN_15810

9. D-Fructose 1-phosphate D-glyceraldehyde-3-phosphate-lyase (rxn01870_c0), EC 4.1.2.13, 4.1.2.7
   D-fructose-1-phosphate <-> Glycerone-phosphate + D-Glyceraldehyde  (cytosol)
   Genes: HFBJIN_09820 or HFBJIN_15810

10. beta-D-fructose-1,6-bisphosphate D-glyceraldehyde-3-phosphate-lyase (glycerone-phosphate-forming) (rxn15116_c0), EC 4.1.2.13, 4.1.2.7
   1,6-di-O-phosphonato-beta-D-fructofuranose <-> Glycerone-phosphate + Glyceraldehyde3-phosphate  (cytosol)
   Genes: HFBJIN_09820 or HFBJIN_15810

11. D-glyceraldehyde 3-phosphate:NADP+ oxidoreductase (rxn00779_c0), EC 1.2.1.9
   H2O + NADP + Glyceraldehyde3-phosphate -> 2 H+ + NADPH + 3-Phosphoglycerate  (cytosol)
   Genes: HFBJIN_04055 or HFBJIN_11770 or HFBJIN_13430 or HFBJIN_25270

12. ATP:3-phospho-D-glycerate 1-phosphotransferase (rxn01100_c0), EC 2.7.2.3
   ATP + 3-Phosphoglycerate <-> ADP + 1,3-Bisphospho-D-glycerate  (cytosol)
   Genes: HFBJIN_03255

13. D-Glyceraldehyde-3-phosphate:NAD+ oxidoreductase(phosphorylating) (rxn00781_c0), EC 1.2.1.12
   Phosphate + NAD + Glyceraldehyde3-phosphate <-> H+ + NADH + 1,3-Bisphospho-D-glycerate  (cytosol)
   Genes: HFBJIN_03250

14. 2-Phospho-D-glycerate 2,3-phosphomutase (rxn01106_c0), EC 5.4.2.12
   2-Phospho-D-glycerate <-> 3-Phosphoglycerate  (cytosol)
   Genes: HFBJIN_03265 or HFBJIN_09090

15. CTP:Sedoheptulose 7-phosphate 1-phosphotransferase (rxn01346_c0), EC 2.7.1.11
   CTP + Sedoheptulose7-phosphate -> H+ + CDP + Sedoheptulose 1,7-bisphosphate  (cytosol)
   Genes: HFBJIN_05430 or HFBJIN_24675

16. CTP:D-Tagatose 6-phosphate 1-phosphotransferase (rxn02315_c0), EC 2.7.1.11
   CTP + D-Tagatose 6-phosphate -> H+ + CDP + D-Tagatose 1,6-biphosphate  (cytosol)
   Genes: HFBJIN_05430 or HFBJIN_24675

17. CTP:D-fructose-6-phosphate 1-phosphotransferase (rxn15063_c0), EC 2.7.1.11
   CTP + 6-O-phosphonato-beta-D-fructofuranose -> H+ + CDP + 1,6-di-O-phosphonato-beta-D-fructofuranose  (cytosol)
   Genes: HFBJIN_05430 or HFBJIN_24675

18. UTP:pyruvate 2-O-phosphotransferase (rxn00460_c0), EC 2.7.1.40
   H+ + UDP + Phosphoenolpyruvate -> Pyruvate + UTP  (cytosol)
   Genes: HFBJIN_02740 or HFBJIN_24670

19. UTP:D-fructose-6-phosphate 1-phosphotransferase (rxn00556_c0), EC 2.7.1.11
   UTP + D-fructose-6-phosphate -> H+ + UDP + D-fructose-1,6-bisphosphate  (cytosol)
   Genes: HFBJIN_05430 or HFBJIN_24675

20. UTP:Sedoheptulose 7-phosphate 1-phosphotransferase (rxn01347_c0), EC 2.7.1.11
   UTP + Sedoheptulose7-phosphate -> H+ + UDP + Sedoheptulose 1,7-bisphosphate  (cytosol)
   Genes: HFBJIN_05430 or HFBJIN_24675

21. UTP:D-Tagatose 6-phosphate 1-phosphotransferase (rxn02316_c0), EC 2.7.1.11
   UTP + D-Tagatose 6-phosphate -> H+ + UDP + D-Tagatose 1,6-biphosphate  (cytosol)
   Genes: HFBJIN_05430 or HFBJIN_24675

22. UTP:D-fructose-6-phosphate 1-phosphotransferase (rxn15065_c0), EC 2.7.1.11
   UTP + 6-O-phosphonato-beta-D-fructofuranose -> H+ + UDP + 1,6-di-O-phosphonato-beta-D-fructofuranose  (cytosol)
   Genes: HFBJIN_05430 or HFBJIN_24675

23. ITP:pyruvate 2-O-phosphotransferase (rxn00517_c0), EC 2.7.1.40
   H+ + Phosphoenolpyruvate + IDP -> Pyruvate + ITP  (cytosol)
   Genes: HFBJIN_02740 or HFBJIN_24670

24. ITP:D-fructose-6-phosphate 1-phosphotransferase (rxn00557_c0), EC 2.7.1.11
   ITP + D-fructose-6-phosphate -> H+ + IDP + D-fructose-1,6-bisphosphate  (cytosol)
   Genes: HFBJIN_05430 or HFBJIN_24675

25. ITP:Sedoheptulose 7-phosphate 1-phosphotransferase (rxn01348_c0), EC 2.7.1.11
   ITP + Sedoheptulose7-phosphate -> H+ + IDP + Sedoheptulose 1,7-bisphosphate  (cytosol)
   Genes: HFBJIN_05430 or HFBJIN_24675

26. ITP:D-Tagatose 6-phosphate 1-phosphotransferase (rxn02317_c0), EC 2.7.1.11
   ITP + D-Tagatose 6-phosphate -> H+ + IDP + D-Tagatose 1,6-biphosphate  (cytosol)
   Genes: HFBJIN_05430 or HFBJIN_24675

27. ITP:D-fructose-6-phosphate 1-phosphotransferase (rxn15066_c0), EC 2.7.1.11
   ITP + 6-O-phosphonato-beta-D-fructofuranose -> H+ + IDP + 1,6-di-O-phosphonato-beta-D-fructofuranose  (cytosol)
   Genes: HFBJIN_05430 or HFBJIN_24675

28. dATP:pyruvate 2-O-phosphotransferase (rxn00840_c0), EC 2.7.1.40
   H+ + Phosphoenolpyruvate + dADP -> Pyruvate + dATP  (cytosol)
   Genes: HFBJIN_02740 or HFBJIN_24670

29. dGTP:pyruvate 2-O-phosphotransferase (rxn01354_c0), EC 2.7.1.40
   H+ + Phosphoenolpyruvate + dGDP -> Pyruvate + dGTP  (cytosol)
   Genes: HFBJIN_02740 or HFBJIN_24670

30. NTP:pyruvate O2-phosphotransferase (rxn01667_c0), EC 2.7.1.40
   H+ + Phosphoenolpyruvate + NDP -> Pyruvate + NTP  (cytosol)
   Genes: HFBJIN_02740 or HFBJIN_24670

31. ATP:D-fructose-6-phosphate 1-phosphotransferase (rxn00545_c0), EC 2.7.1.11
   ATP + D-fructose-6-phosphate -> H+ + ADP + D-fructose-1,6-bisphosphate  (cytosol)
   Genes: HFBJIN_05430 or HFBJIN_24675

32. diphosphate:D-fructose-6-phosphate 1-phosphotransferase (rxn00551_c0), EC 2.7.1.90
   PPi + D-fructose-6-phosphate -> Phosphate + H+ + D-fructose-1,6-bisphosphate  (cytosol)
   Genes: HFBJIN_03185

33. ATP:Sedoheptulose 7-phosphate 1-phosphotransferase (rxn01343_c0), EC 2.7.1.11
   ATP + Sedoheptulose7-phosphate -> H+ + ADP + Sedoheptulose 1,7-bisphosphate  (cytosol)
   Genes: HFBJIN_05430 or HFBJIN_24675

34. ATP:D-tagatose-6-phosphate 1-phosphotransferase (rxn02314_c0), EC 2.7.1.11
   ATP + D-Tagatose 6-phosphate -> H+ + ADP + D-Tagatose 1,6-biphosphate  (cytosol)
   Genes: HFBJIN_05430 or HFBJIN_09520 or HFBJIN_24675

35. 3-Phospho-D-erythronate hydro-lyase (rxn02936_c0), EC 4.2.1.11
   3-Phospho-D-erythronate <-> H2O + Phosphoenol-4-deoxy-3-tetrulosonate  (cytosol)
   Genes: HFBJIN_03275 or HFBJIN_14035

36. diphosphate:beta-D-fructose-6-phosphate 1-phosphotransferase (rxn15298_c0), EC 2.7.1.90
   PPi + 6-O-phosphonato-beta-D-fructofuranose -> Phosphate + H+ + 1,6-di-O-phosphonato-beta-D-fructofuranose  (cytosol)
   Genes: HFBJIN_03185

37. ATP:D-fructose-6-phosphate 1-phosphotransferase (rxn15493_c0), EC 2.7.1.11
   ATP + 6-O-phosphonato-beta-D-fructofuranose -> H+ + ADP + 1,6-di-O-phosphonato-beta-D-fructofuranose  (cytosol)
   Genes: HFBJIN_05430 or HFBJIN_24675

Genes: HFBJIN_02740, HFBJIN_24670, HFBJIN_03275, HFBJIN_14035, HFBJIN_05430, HFBJIN_24675, HFBJIN_03185, HFBJIN_03260, HFBJIN_04055, HFBJIN_11770, HFBJIN_13430, HFBJIN_25270, HFBJIN_03250, HFBJIN_09820, HFBJIN_15810, HFBJIN_03255, HFBJIN_03265, HFBJIN_09090, HFBJIN_09520